EMBL GEMs Lactobacillus rapi DSM 19907 JCM 15042: Nucleotide Salvage Pathway
Organism: Lactobacillus rapi DSM 19907 JCM 15042
72 reactions and 39 genes.
The model file names no subsystems; reactions are grouped by the subsystem or pathway that their identifiers have in BiGG, VMH, KEGG or MetaCyc, so a group may be only a fragment of its pathway.

- AMP + ATP <=> 2 ADP in the cytosol. Adenylate kinase (EC 2.7.4.3), encoded by WP_054747176.1.
- AMP + GTP <=> ADP + GDP in the cytosol. Adentylate kinase (GTP) (EC 2.7.4.4), encoded by WP_054747176.1.
- AMP + ITP <=> ADP + IDP in the cytosol. Adentylate kinase (ITP), encoded by WP_054747176.1.
- ATP => CAMP + Diphosphate in the cytosol. Adenylate cyclase (EC 4.6.1.1), encoded by WP_082622183.1.
- CAMP + H2O => AMP + H+ in the cytosol. 3',5'-cyclic-nucleotide phosphodiesterase (EC 3.1.4.53), encoded by WP_054748575.1 or WP_056982000.1.
- Cytosine + H+ + H2O => Ammonium + Uracil in the cytosol. Cytosine deaminase (EC 3.5.4.1), encoded by WP_056981161.1 or WP_056982457.1.
- Deoxyuridine + Phosphate <=> 2-Deoxy-D-ribose 1-phosphate + Uracil in the cytosol. Deoxyuridine phosphorylase (EC 2.4.2.4), encoded by WP_056983185.1.
- Deoxyadenosine + Phosphate <=> 2-Deoxy-D-ribose 1-phosphate + Adenine in the cytosol. Purine-nucleoside phosphorylase (Deoxyadenosine) (EC 2.4.2.1), encoded by WP_056983186.1.
- Deoxyguanosine + Phosphate <=> 2-Deoxy-D-ribose 1-phosphate + Guanine in the cytosol. Purine-nucleoside phosphorylase (Deoxyguanosine) (EC 2.4.2.4), encoded by WP_056983186.1.
- Deoxyinosine + Phosphate <=> 2-Deoxy-D-ribose 1-phosphate + Hypoxanthine in the cytosol. Purine-nucleoside phosphorylase (Deoxyinosine) (EC 2.4.2.4), encoded by WP_056983186.1.
- Phosphate + Thymidine <=> 2-Deoxy-D-ribose 1-phosphate + Thymine in the cytosol. Thymidine phosphorylase (EC 2.4.2.4), encoded by WP_056983185.1.
- Hypoxanthine + 5-Phospho-alpha-D-ribose 1-diphosphate => IMP + Diphosphate in the cytosol. Hypoxanthine phosphoribosyltransferase (Hypoxanthine) (EC 2.4.2.8), encoded by WP_056981653.1.
- Inosine + Phosphate <=> Hypoxanthine + Alpha-D-Ribose 1-phosphate in the cytosol. Purine-nucleoside phosphorylase (Inosine) (EC 2.4.2.15), encoded by WP_056983186.1.
- Adenosine + Phosphate <=> Adenine + Alpha-D-Ribose 1-phosphate in the cytosol. Purine-nucleoside phosphorylase (Adenosine) (EC 2.4.2.1), encoded by WP_056983186.1.
- Adenine + H+ + H2O => Hypoxanthine + Ammonium in the cytosol. Adenine deaminase (EC 3.5.4.2), encoded by WP_054748327.1.
- Adenine + 5-Phospho-alpha-D-ribose 1-diphosphate => AMP + Diphosphate in the cytosol. Adenine phosphoribosyltransferase (EC 2.4.2.8), encoded by WP_054748870.1.
- Guanosine + Phosphate <=> Guanine + Alpha-D-Ribose 1-phosphate in the cytosol. Purine-nucleoside phosphorylase (Guanosine) (EC 2.4.2.15), encoded by WP_056983186.1.
- Guanine + 5-Phospho-alpha-D-ribose 1-diphosphate => GMP + Diphosphate in the cytosol. Guanine phosphoribosyltransferase (EC 2.4.2.8), encoded by WP_054748870.1 or WP_056981653.1.
- ATP + GMP <=> ADP + GDP in the cytosol. Guanylate kinase (GMP:ATP) (EC 2.7.4.8), encoded by WP_054746661.1 or WP_054748682.1.
- GMP + H2O => Guanosine + Phosphate in the cytosol. 5'-nucleotidase (GMP) (EC 3.1.3.5), encoded by WP_056982241.1.
- Phosphate + Xanthosine <=> Alpha-D-Ribose 1-phosphate + Xanthine in the cytosol. Purine-nucleoside phosphorylase (Xanthosine) (EC 2.4.2.1), encoded by WP_056983186.1.
- Phosphate + Uridine <=> Alpha-D-Ribose 1-phosphate + Uracil in the cytosol. Pyrimidine-nucleoside phosphorylase (uracil) (EC 2.4.2.3), encoded by WP_056983185.1.
- 5-Phospho-alpha-D-ribose 1-diphosphate + Uracil => Diphosphate + UMP in the cytosol. Uracil phosphoribosyltransferase (EC 2.4.2.9), encoded by WP_054746641.1 or WP_056982980.1.
- H2O + UMP => Phosphate + Uridine in the cytosol. 5'-nucleotidase (UMP) (EC 3.1.3.5), encoded by WP_056981872.1 or WP_056982241.1.
- ATP + Uridine => ADP + H+ + UMP in the cytosol. Uridine kinase  ATPUridine (EC 2.7.1.48), encoded by WP_054746676.1.
- ATP + UMP <=> ADP + UDP in the cytosol. UMP kinase (EC 2.7.4.4), encoded by WP_054746587.1 or WP_054746618.1.
- GTP + Uridine => GDP + H+ + UMP in the cytosol. Uridine kinase (GTP:Uridine) (EC 2.7.1.48), encoded by WP_054746676.1.
- 5-Phospho-alpha-D-ribose 1-diphosphate + Xanthine => Diphosphate + Xanthosine 5'-phosphate in the cytosol. Xanthine phosphoribosyltransferase (EC 2.4.2.8), encoded by WP_054747156.1 or WP_082622149.1.
- H2O + Xanthosine 5'-phosphate => Phosphate + Xanthosine in the cytosol. 5'-nucleotidase (XMP) (EC 3.1.3.5), encoded by WP_056982241.1.
- H2O + Xanthosine => D-Ribose + Xanthine in the cytosol. Xanthosine hydrolase (EC 3.2.2.1), encoded by WP_056983322.1.
- ATP + CMP <=> ADP + CDP in the cytosol. Cytidylate kinase (CMP) (EC 2.7.4.25), encoded by WP_054746618.1.
- ATP + CDP <=> ADP + CTP in the cytosol. Nucleoside-diphosphate kinase (ATP:CDP) (EC 2.7.4.6), no gene assigned.
- CTP + H2O => CDP + H+ + Phosphate in the cytosol. Nucleoside-triphosphatase (CTP) (EC 3.6.1.5), encoded by WP_056982691.1.
- CDP + Reduced thioredoxin => DCDP + H2O + Oxidized thioredoxin in the cytosol. Ribonucleoside-diphosphate reductase (CDP) (EC 1.17.4.1), encoded by WP_054746565.1 or (WP_054746768.1 and WP_056981163.1).
- ATP + DCMP <=> ADP + DCDP in the cytosol. Cytidylate kinase (dCMP) (EC 2.7.4.25), encoded by WP_054746618.1.
- CTP + H2O => CMP + H+ + Diphosphate in the cytosol. Nucleoside triphosphate pyrophosphorylase (ctp) (EC 3.6.1.8), encoded by WP_054746965.1.
- CTP + Reduced thioredoxin => DCTP + H2O + Oxidized thioredoxin in the cytosol. Ribonucleoside triphosphate reductase  CTP (EC 1.17.4.2), encoded by WP_054746695.1 and WP_056982196.1.
- DCTP + H2O => DCMP + H+ + Diphosphate in the cytosol. Nucleoside triphosphate pyrophosphorylase (dctp) (EC 3.6.1.65), encoded by WP_054746965.1.
- DCMP + H2O => Deoxycytidine + Phosphate in the cytosol. 5'-nucleotidase (dCMP) (EC 3.1.3.89), encoded by WP_056982241.1.
- ATP + DAMP <=> ADP + DADP in the cytosol. Deoxyadenylate kinase (EC 2.7.4.3), encoded by WP_054747176.1 or WP_056982776.1.
- ATP + DGMP <=> ADP + DGDP in the cytosol. Deoxyguanylate kinase (dGMP:ATP) (EC 2.7.4.8), encoded by WP_054746661.1 or WP_054748682.1.
- GTP + H+ + H2O => Ammonium + XTP in the cytosol. GTP amine hydrolysis (spontaneous), spontaneous (no gene).
- H2O + XTP => H+ + Diphosphate + Xanthosine 5'-phosphate in the cytosol. Nucleoside triphosphate pyrophosphorylase (xtp) (EC 3.6.1.66), encoded by WP_054746568.1.
- ATP + H+ + Nicotinate D-ribonucleotide <=> Deamino-NAD+ + Diphosphate in the cytosol. Nicotinate-nucleotide adenylyltransferase (EC 2.7.7.18), encoded by WP_054746686.1.
- CMP + H2O => Cytidine + Phosphate in the cytosol. 5'-nucleotidase (CMP) (EC 3.1.3.91), encoded by WP_056982241.1.
- ATP + Cytidine => ADP + CMP + H+ in the cytosol. ATP:cytidine 5'-phosphotransferase (EC 2.7.1.48), encoded by WP_054746676.1.
- Cytidine + GTP => CMP + GDP + H+ in the cytosol. Cytidine kinase (GTP) (EC 2.7.1.48), encoded by WP_054746676.1.
- DAMP + H2O => Deoxyadenosine + Phosphate in the cytosol. 5'-nucleotidase (dAMP) (EC 3.1.3.89), encoded by WP_056982241.1.
- Deoxyadenosine + H+ + H2O => Deoxyinosine + Ammonium in the cytosol. Deoxyadenosine deaminase (EC 3.5.4.4), encoded by WP_056982024.1.
- AMP + H2O => Adenosine + Phosphate in the cytosol. 5'-nucleotidase (AMP) (EC 3.1.3.5), encoded by WP_056982241.1.
- Adenosine + H+ + H2O => Inosine + Ammonium in the cytosol. Adenosine deaminase (EC 3.5.4.4), encoded by WP_056982024.1.
- H2O + Inosine => Hypoxanthine + D-Ribose in the cytosol. Inosine hydrolase (EC 3.2.2.8), encoded by WP_056983322.1.
- Adenosine + ATP => ADP + AMP + H+ in the cytosol. Adenosine kinase (EC 2.7.1.74), encoded by WP_054747176.1 or WP_054747220.1.
- DGMP + H2O => Deoxyguanosine + Phosphate in the cytosol. 5'-nucleotidase (dGMP) (EC 3.1.3.89), encoded by WP_056982241.1.
- H2O + ITP => H+ + IDP + Phosphate in the cytosol. Nucleoside-triphosphatase (ITP) (EC 3.6.1.5), encoded by WP_056982691.1.
- GTP + H2O => GDP + H+ + Phosphate in the cytosol. Nucleoside-triphosphatase (GTP) (EC 3.6.5.6), encoded by WP_056982691.1.
- H+ + Phosphoenolpyruvate + UDP => Pyruvate + UTP in the cytosol. Pyruvate kinase(2) (EC 2.7.1.40), no gene assigned.
- Reduced thioredoxin + UTP => DUTP + H2O + Oxidized thioredoxin in the cytosol. Ribonucleoside triphosphate reductase  UTP (EC 1.17.4.2), encoded by WP_054746695.1 and WP_056982196.1.
- ATP + DUDP <=> ADP + DUTP in the cytosol. Nucleoside-diphosphate kinase (ATP:dUDP) (EC 2.7.4.6), no gene assigned.
- ADP + Reduced thioredoxin => DADP + H2O + Oxidized thioredoxin in the cytosol. Ribonucleoside-diphosphate reductase (ADP) (EC 1.17.4.1), encoded by WP_054746565.1.
- GDP + Reduced thioredoxin => DGDP + H2O + Oxidized thioredoxin in the cytosol. Ribonucleoside-diphosphate reductase (GDP) (EC 1.17.4.1), encoded by WP_054746565.1 or (WP_054746768.1 and WP_056981163.1).
- Reduced thioredoxin + UDP => DUDP + H2O + Oxidized thioredoxin in the cytosol. Ribonucleoside-diphosphate reductase (UDP) (EC 1.17.4.1), encoded by WP_054746565.1.
- ATP + DUMP <=> ADP + DUDP in the cytosol. Uridylate kinase (dUMP) (EC 2.7.4.9), encoded by WP_054746587.1 or WP_054746618.1 or WP_054746764.1.
- ATP + Reduced thioredoxin => DATP + H2O + Oxidized thioredoxin in the cytosol. Ribonucleoside triphosphate reductase  ATP (EC 1.17.4.2), encoded by WP_054746695.1 and WP_056982196.1.
- GTP + Reduced thioredoxin => DGTP + H2O + Oxidized thioredoxin in the cytosol. Ribonucleoside triphosphate reductase  GTP (EC 1.17.4.2), encoded by WP_054746695.1 and WP_056982196.1.
- ATP + DTMP <=> ADP + DTDP in the cytosol. DTMP kinase (EC 2.7.4.9), encoded by WP_054746764.1.
- ATP + DTDP <=> ADP + DTTP in the cytosol. Nucleoside-diphosphate kinase (ATP:dTDP) (EC 2.7.4.6), no gene assigned.
- ATP + Deoxyuridine => ADP + DUMP + H+ in the cytosol. Deoxyuridine kinase (ATP:Deoxyuridine) (EC 2.7.1.21), encoded by WP_054746524.1.
- DUMP + H2O => Deoxyuridine + Phosphate in the cytosol. 5'-nucleotidase (dUMP) (EC 3.1.3.89), encoded by WP_056981872.1 or WP_056982241.1.
- DUMP + 5,10-Methylenetetrahydrofolate => 7,8-Dihydrofolate + DTMP in the cytosol. Thymidylate synthase (EC 2.1.1.45), encoded by WP_054748915.1 or WP_056982771.1.
- DTMP + H2O => Phosphate + Thymidine in the cytosol. 5'-nucleotidase (dTMP) (EC 3.1.3.89), encoded by WP_056981872.1 or WP_056982241.1.
- ATP + Thymidine => ADP + DTMP + H+ in the cytosol. Thymidine kinase (ATP:thymidine) (EC 2.7.1.21), encoded by WP_054746524.1.

Genes: WP_056982024.1, WP_054748327.1, WP_054747176.1, WP_082622183.1, WP_054747220.1, WP_054748870.1, WP_056981161.1, WP_056982457.1, WP_054746676.1, WP_054746618.1, WP_056982776.1, WP_054746661.1, WP_054748682.1, WP_054746764.1, WP_054746524.1, WP_056983185.1, WP_056981653.1, WP_056983322.1, WP_054746686.1, WP_056981872.1, WP_056982241.1, WP_056982691.1, WP_054746568.1, WP_054746965.1, WP_054748575.1, WP_056982000.1, WP_056983186.1, WP_054746565.1, WP_054746768.1, WP_056981163.1, WP_054746695.1, WP_056982196.1, WP_054748915.1, WP_056982771.1, WP_054746587.1, WP_054746641.1, WP_056982980.1, WP_054747156.1, WP_082622149.1